One subsystem of Path2Models BMID000000142655, a genome-scale metabolic model of Bacillus amyloliquefaciens subsp. plantarum YAU B9601-Y2: 2 reactions and 2 genes.
The model assigns no subsystems; reactions are grouped by the KEGG pathway of their KEGG reaction, so a group may be only a fragment of its pathway. Arrows are two-way because the pipeline did not curate directions.

reaction | equation | compartment | EC | gene rule | PMID
phosphoenolpyruvate 2,3-phosphonomutase | H(+) + phosphoenolpyruvate <-> 3-phosphonatopyruvate | intracellular | 5.4.2.9 | BANAU_0589 | -
acetyl-CoA:demethylphosphinothricin N-acetyltransferase | H(+) + CoA + N-acetyl demethylphosphinothricin <-> acetyl-CoA(4-) + demethyl-phosphinothricin | intracellular | 2.3.1.- | BANAU_3562 | -

Subsystem: Phosphonate and phosphinate metabolism